Pyrimidine synthesis in Ruminococcus nov ERR2230055
Subsystem of AGORA2 Ruminococcus nov ERR2230055, a genome-scale metabolic model of Ruminococcus nov ERR2230055, version 2.01. It holds 12 reactions and 18 genes.

1. Carbamoyl-Phosphate Synthase (Glutamine-Hydrolysing), EC 6.3.5.5
   2 ATP + L-glutamine + Water + Bicarbonate → 2 ADP + Carbamoyl phosphate + L-glutamate + 2 proton + hydrogenphosphate  (cytosol)
   Genes: ERR2230055.contigs.RAST.CDS.2998 and (ERR2230055.contigs.RAST.CDS.1135 or ERR2230055.contigs.RAST.CDS.2999)

2. aspartate carbamoyltransferase, EC 2.1.3.2
   L-aspartate + Carbamoyl phosphate → N-Carbamoyl-L-aspartate + proton + hydrogenphosphate  (cytosol)
   Genes: ERR2230055.contigs.RAST.CDS.2522

3. Dihydroorotase, EC 3.5.2.3
   (S)-dihydroorotate + Water ⇌ N-Carbamoyl-L-aspartate + proton  (cytosol)
   Genes: ERR2230055.contigs.RAST.CDS.2997

4. CTP Synthase (Glutamine), EC 6.3.4.2
   ATP + L-glutamine + Water + UTP → ADP + CTP + L-glutamate + 2 proton + hydrogenphosphate  (cytosol)
   Genes: ERR2230055.contigs.RAST.CDS.379

5. dihydoorotic acid dehydrogenase (quinone8), EC 1.3.5.2
   (S)-dihydroorotate + Ubiquinone-8 → Orotate + Ubiquinol-8  (cytosol)
   Genes: ERR2230055.contigs.RAST.CDS.3002 and ERR2230055.contigs.RAST.CDS.3001

6. Orotidine-5-phosphate pyrophosphate phosphoribosyltransferase, EC 2.4.2.10
   Orotate + 5-Phospho-alpha-D-ribose 1-diphosphate → Orotidine 5-phosphate + Diphosphate  (cytosol)
   Genes: ERR2230055.contigs.RAST.CDS.1449

7. dihydroorotic acid (menaquinone-8), EC 1.3.5.2
   (S)-dihydroorotate + Menaquinone 8 → Menaquinol 8 + Orotate  (cytosol)
   Genes: ERR2230055.contigs.RAST.CDS.3002 and ERR2230055.contigs.RAST.CDS.3001

8. thymidine kinase GTPThymidine, EC 2.7.1.21
   GTP + Thymidine → dTMP + GDP + proton  (cytosol)

9. Uridine Kinase (ATP:Uridine), EC 2.7.1.213, 2.7.1.48
   ATP + Uridine → ADP + proton + UMP  (cytosol)
   Genes: ERR2230055.contigs.RAST.CDS.2411

10. uridine kinase (GTP:Uridine), EC 2.7.1.48
   GTP + Uridine → GDP + proton + UMP  (cytosol)
   Genes: ERR2230055.contigs.RAST.CDS.2411

11. uridine kinase (ITP:Uridine), EC 2.7.1.48
   ITP(3-) + Uridine → proton + IDP(3-) + UMP  (cytosol)
   Genes: ERR2230055.contigs.RAST.CDS.2411

12. yUMP synthetase, EC 4.2.1.70
   alpha-D-Ribose 5-phosphate + uracil ⇌ Water + Pseudouridine 5-phosphate  (cytosol)
   Genes: (ERR2230055.contigs.RAST.CDS.2956 and ERR2230055.contigs.RAST.CDS.321) or (unknown gene and ERR2230055.contigs.RAST.CDS.201 and (ERR2230055.contigs.RAST.CDS.2357 or ERR2230055.contigs.RAST.CDS.2678) and (ERR2230055.contigs.RAST.CDS.1982 or ERR2230055.contigs.RAST.CDS.109) and unknown gene and ERR2230055.contigs.RAST.CDS.3242)